Cardiolipin Biosynthesis CL(18:0/22:6(4Z,7Z,10Z,13Z,16Z,19Z)/20:4(5Z,8Z,11Z,14Z)/14:0) (SMP0213740)

Organism: Homo sapiens
Category: Metabolite Pathway / Metabolic

Summary:
Cardiolipin (CL) is an important component of the inner mitochondrial membrane where it constitutes about 20% of the total lipid composition. It is essential for the optimal function of numerous enzymes that are involved in mitochondrial energy metabolism (Wikipedia). Cardiolipin biosynthesis occurs mainly in the mitochondria, but there also exists an alternative synthesis route for CDP-diacylglycerol that takes place in the endoplasmic reticulum. This second route may supplement this pathway. All membrane-localized enzymes are coloured dark green in the image. First, dihydroxyacetone phosphate (or glycerone phosphate) from glycolysis is used by the cytosolic enzyme glycerol-3-phosphate dehydrogenase [NAD(+)] to synthesize sn-glycerol 3-phosphate. Second, the mitochondrial outer membrane enzyme glycerol-3-phosphate acyltransferase esterifies an acyl-group to the sn-1 position of sn-glycerol 3-phosphate to form 1-acyl-sn-glycerol 3-phosphate (lysophosphatidic acid or LPA). Third, the enzyme 1-acyl-sn-glycerol-3-phosphate acyltransferase converts LPA into phosphatidic acid (PA or 1,2-diacyl-sn-glycerol 3-phosphate) by esterifying an acyl-group to the sn-2 position of the glycerol backbone. PA is then transferred to the inner mitochondrial membrane to continue cardiolipin synthesis. Fourth, magnesium-dependent phosphatidate cytidylyltransferase catalyzes the conversion of PA into CDP-diacylglycerol. Fifth, CDP-diacylglycerol--glycerol-3-phosphate 3-phosphatidyltransferase synthesizes phosphatidylglycerophosphate (PGP). Sixth, phosphatidylglycerophosphatase and protein-tyrosine phosphatase dephosphorylates PGP to form phosphatidylglycerol (PG). Last, cardiolipin synthase catalyzes the synthesis of cardiolipin by transferring a phosphatidyl group from a second CDP-diacylglycerol to PG. It requires a divalent metal cation cofactor.

Proteins:
Glycerol-3-phosphate dehydrogenase [NAD(+)], cytoplasmic (GPD1, P21695); 1-Acyl-sn-glycerol-3-phosphate acyltransferase epsilon (AGPAT5, Q9NUQ2); Phosphatidate cytidylyltransferase 2 (CDS2, O95674); CDP-diacylglycerol--glycerol-3-phosphate 3-phosphatidyltransferase, mitochondrial (PGS1, Q32NB8); Phosphatidylglycerophosphatase and protein-tyrosine phosphatase 1 (PTPMT1, Q8WUK0); Cardiolipin synthase (CRLS1, Q9UJA2); Glycerol-3-phosphate acyltransferase

Genes in the diagram:
GPAM

Metabolites:
CDP-DG(18:0/22:6(4Z,7Z,10Z,13Z,16Z,19Z)); Coenzyme A; Cytidine monophosphate; Cytidine triphosphate; Dihydroxyacetone phosphate; Docosahexaenoyl-CoA; Glycerol 3-phosphate; Heptadecanoyl-CoA; Hydrogen Ion; LysoPA(18:0/0:0); NAD; NADH; PA(18:0/22:6(4Z,7Z,10Z,13Z,16Z,19Z)); PG(16:0/16:0); PGP(18:0/22:6(4Z,7Z,10Z,13Z,16Z,19Z)); Phosphate; Pyrophosphate; Water

Reactions among these elements:
1. Dihydroxyacetone phosphate + NADH => Glycerol 3-phosphate + NAD; catalyst: Glycerol-3-phosphate dehydrogenase [NAD(+)], cytoplasmic (GPD1)
2. LysoPA(18:0/0:0) + Docosahexaenoyl-CoA => PA(18:0/22:6(4Z,7Z,10Z,13Z,16Z,19Z)) + Coenzyme A; catalyst: 1-Acyl-sn-glycerol-3-phosphate acyltransferase epsilon (AGPAT5)
3. Cytidine triphosphate + PA(18:0/22:6(4Z,7Z,10Z,13Z,16Z,19Z)) => Pyrophosphate + CDP-DG(18:0/22:6(4Z,7Z,10Z,13Z,16Z,19Z)); catalyst: Phosphatidate cytidylyltransferase 2 (CDS2)
4. CDP-DG(18:0/22:6(4Z,7Z,10Z,13Z,16Z,19Z)) + Glycerol 3-phosphate => PGP(18:0/22:6(4Z,7Z,10Z,13Z,16Z,19Z)) + Cytidine monophosphate; catalyst: CDP-diacylglycerol--glycerol-3-phosphate 3-phosphatidyltransferase, mitochondrial (PGS1)

References:
PMID 16678169, PMID 21173190, PMID 22409430, PMID 16460752, PMID 24549054, PMID 7772607, PMID 14702039, PMID 17974005